One subsystem of AGORA2 Bacillus cereus R309803, a genome-scale metabolic model of Bacillus cereus R309803, version 2.01: 17 reactions and 35 genes.

1. 3-deoxy-D-arabino-heptulosonate 7-phosphate synthetase, EC 4.1.2.15
   D-Erythrose 4-phosphate + H2O + Phosphoenolpyruvate -> 2-Dehydro-3-deoxy-D-arabino-heptonate 7-phosphate + phosphate  (cytosol)
   Genes: unknown gene and BCERE0009_RS13285 and unknown gene

2. 3-dehydroquinate synthase, EC 4.2.3.4
   2-Dehydro-3-deoxy-D-arabino-heptonate 7-phosphate -> 3-Dehydroquinate + phosphate  (cytosol)
   Genes: WP_000526806.1 or BCERE0009_RS06590

3. 3-dehydroquinate dehydratase, irreversible, EC 4.2.1.10
   3-Dehydroquinate -> 3-Dehydroshikimate + H2O  (cytosol)
   Genes: BCERE0009_RS20100 or WP_000757087.1

4. 3-Dehydroshikimate hydro-lyase, EC 4.2.1.118
   3-Dehydroshikimate -> Protocatechuate + H2O  (cytosol)
   Genes: WP_000877676.1

5. shikimate dehydrogenase, EC 1.1.1.25
   3-Dehydroshikimate + H+ + NADPH <-> NADP+ + Shikimate  (cytosol)
   Genes: BCERE0009_RS20200 or WP_000812079.1

6. shikimate kinase, EC 2.7.1.71
   ATP + Shikimate -> ADP + H+ + Shikimate 5-phosphate  (cytosol)
   Genes: 526968.3.4437_1.peg

7. 3-phosphoshikimate 1-carboxyvinyltransferase, EC 2.5.1.19
   Phosphoenolpyruvate + Shikimate 5-phosphate <-> 5-O-(1-Carboxyvinyl)-3-phosphoshikimate + phosphate  (cytosol)
   Genes: 526968.3.2975.peg

8. chorismate synthase, EC 4.2.3.5
   5-O-(1-Carboxyvinyl)-3-phosphoshikimate -> chorismate + phosphate  (cytosol)
   Genes: 526968.3.1595_9.peg or 526968.3.2972_9.peg

9. chorismate mutase, EC 5.4.99.5
   chorismate -> Prephenate  (cytosol)
   Genes: 526968.3.2971_10.peg

10. L-arogenate:2-oxoglutarate aminotransferase, EC 2.6.1.57
   L-Arogenate + Oxaloacetate <-> L-aspartate + Prephenate  (cytosol)
   Genes: 526968.3.1124_21.peg or 526968.3.1566_21.peg or 526968.3.1593_17_20.peg or 526968.3.1593_17_20.peg or 526968.3.2006_21.peg or 526968.3.2594_21.peg or 526968.3.2619_21.peg or 526968.3.2721_21.peg or 526968.3.2785_21.peg or 526968.3.2973_17_20.peg or 526968.3.2973_17_20.peg or 526968.3.3042_21.peg or 526968.3.3888_21.peg or 526968.3.5123_21.peg

11. prephenate dehydratase, EC 4.2.1.51
   H+ + Prephenate -> CO2 + H2O + keto-phenylpyruvate  (cytosol)
   Genes: 526968.3.4724_13.peg

12. D-Phenylalanine:2-oxoglutarate aminotransferase
   2-Oxoglutarate + D-Phenylalanine <-> D-Glutamate + keto-phenylpyruvate  (cytosol)
   Genes: WP_001149039.1 or WP_000312971.1

13. Phenylalanine Transaminase, EC 2.6.1.1, 2.6.1.42, 2.6.1.5, 2.6.1.57, 2.6.1.58, 2.6.1.9
   2-Oxoglutarate + L-phenylalanine <-> L-glutamate + keto-phenylpyruvate  (cytosol)
   Genes: 526968.3.1124_21.peg or 526968.3.1566_21.peg or 526968.3.1593_17_20.peg or 526968.3.1593_17_20.peg or 526968.3.2006_21.peg or 526968.3.2594_21.peg or 526968.3.2619_21.peg or 526968.3.2721_21.peg or 526968.3.2785_21.peg or 526968.3.2973_17_20.peg or 526968.3.2973_17_20.peg or 526968.3.3042_21.peg or 526968.3.3888_21.peg or 526968.3.5123_21.peg

14. Phenylpyruvate:Oxygen Oxidoreductase (Hydroxylating, Decarboxylating), EC 1.13.11.27
   O2 + keto-phenylpyruvate -> 2-Hydroxyphenylacetate + CO2  (cytosol)
   Genes: (WP_000810912.1 or BCERE0009_RS01085) or (BCERE0009_RS01085 or WP_000810912.1)

15. 3,4-dihydroxy-L-phenylalanine:oxygen oxidoreductase (deaminating)
   2 L-dopa <-> 2 3-(4-hydroxyphenyl)pyruvate + 2 Ammonium  (cytosol)
   Genes: WP_000495232.1

16. HMR_6802, EC 2.1.1.-
   N-methyltyraminium + S-Adenosyl-L-methionine -> Hordenine + S-Adenosyl-L-homocysteine + H+  (cytosol)
   Genes: BCERE0009_RS05510 or WP_000428844.1

17. L-Phenylalanine ammonia-lyase
   L-phenylalanine <-> trans-Cinnamate + Ammonium  (cytosol)
   Genes: WP_000631839.1 or BCERE0009_RS16410

Subsystem: Phenylalanine metabolism